One subsystem of Pseudomonas_putida_OUS82_RAST_fbamodel_SEED_model (opencobra/COBRA.papers), a genome-scale metabolic model of Pseudomonas putida OUS82: 10 reactions and 10 genes.
The model file names no subsystems; reactions are grouped by the subsystem or pathway that their identifiers have in BiGG, VMH, KEGG or MetaCyc, so a group may be only a fragment of its pathway.

1. (S)-2-Aceto-2-hydroxybutanoate:NADP+ oxidoreductase (isomerizing), EC 1.1.1.86, 5.4.99.3
   2-Aceto-2-hydroxybutanoate ⇌ (R)-3-Hydroxy-3-methyl-2-oxopentanoate  (cytosol_0)
   Genes: Pseudomonas_putida_OUS82.RAST.CDS.6246

2. 2 3 Dihydroxy 3 methylpentanoate NADP plus oxidoreductase isomerizing, EC 1.1.1.86
   NADP + 2,3-Dihydroxy-3-methylvalerate ⇌ NADPH + H+ + (R)-3-Hydroxy-3-methyl-2-oxopentanoate  (cytosol_0)
   Genes: Pseudomonas_putida_OUS82.RAST.CDS.6246

3. L-Valine:pyruvate aminotransferase, EC 2.6.1.66
   Pyruvate + L-Valine ⇌ L-Alanine + 3-Methyl-2-oxobutanoate  (cytosol_0)
   Genes: Pseudomonas_putida_OUS82.RAST.CDS.1380 or Pseudomonas_putida_OUS82.RAST.CDS.1946

4. acetyl CoA 3 methyl 2 oxobutanoate C acetyltransferase thioester hydrolysing carboxymethyl forming, EC 2.3.3.13, 4.1.3.12
   H2O + Acetyl-CoA + 3-Methyl-2-oxobutanoate → CoA + H+ + 2-Isopropylmalate  (cytosol_0)
   Genes: Pseudomonas_putida_OUS82.RAST.CDS.2821

5. 2-Isopropylmalate hydro-lyase, EC 4.2.1.33
   2-Isopropylmalate ⇌ H2O + 2-Isopropylmaleate  (cytosol_0)
   Genes: Pseudomonas_putida_OUS82.RAST.CDS.4546 or (Pseudomonas_putida_OUS82.RAST.CDS.4546 and Pseudomonas_putida_OUS82.RAST.CDS.4545) or Pseudomonas_putida_OUS82.RAST.CDS.4545

6. 3-Isopropylmalate hydro-lyase, EC 4.2.1.33
   3-Isopropylmalate ⇌ H2O + 2-Isopropylmaleate  (cytosol_0)
   Genes: Pseudomonas_putida_OUS82.RAST.CDS.4546 or (Pseudomonas_putida_OUS82.RAST.CDS.4546 and Pseudomonas_putida_OUS82.RAST.CDS.4545) or Pseudomonas_putida_OUS82.RAST.CDS.4545

7. 3-Isopropylmalate:NAD+ oxidoreductase, EC 1.1.1.85
   NAD + 3-Isopropylmalate ⇌ NADH + H+ + 2-isopropyl-3-oxosuccinate  (cytosol_0)
   Genes: Pseudomonas_putida_OUS82.RAST.CDS.4548

8. L-Isoleucine:NAD+ oxidoreductase(deaminating), EC 1.4.1.9
   H2O + NAD + L-Isoleucine ⇌ NADH + NH3 + H+ + 3MOP  (cytosol_0)
   Genes: Pseudomonas_putida_OUS82.RAST.CDS.5560

9. 2 3 Dihydroxy 3 methylpentanoate hydro lyase, EC 4.2.1.9
   2,3-Dihydroxy-3-methylvalerate → H2O + 3MOP  (cytosol_0)
   Genes: Pseudomonas_putida_OUS82.RAST.CDS.3891 or Pseudomonas_putida_OUS82.RAST.CDS.1885

10. 2 3 Dihydroxy 3 methylbutanoate NADP plus oxidoreductase isomerizing, EC 1.1.1.86
   NADP + 2,3-Dihydroxy-isovalerate ⇌ NADPH + H+ + 2-Oxo-3-hydroxyisovalerate  (cytosol_0)
   Genes: Pseudomonas_putida_OUS82.RAST.CDS.6246

Subsystem: Valine, leucine and isoleucine biosynthesis